Tyrosine metabolism in an organism or community that the file does not name
Subsystem of iCZ870_MM (zhangxinyuya/ecCZ870), a genome-scale metabolic model of an organism or community that the file does not name. It holds 7 reactions and 5 genes.
The model file names no subsystems; reactions are grouped by the subsystem or pathway that their identifiers have in BiGG, VMH, KEGG or MetaCyc, so a group may be only a fragment of its pathway.

1. L-tyrosine carboxy-lyase (tyramine-forming), EC 4.1.1.25
   H+ + L-Tyrosine -> CO2 + Tyramine  (cytosol)
   Rhea 14348; KEGG R00736; MetaNetX MNXR104990

2. 3,4-Dihydroxy-L-phenylalanine carboxy-lyase, EC 4.1.1.25
   H+ + L-Dopa -> CO2 + Dopamine  (cytosol)
   KEGG R02080

3. Gentisate:oxygen 1,2-oxidoreductase (decyclizing)_c0,1.13.11.4
   O2 + Gentisate -> H+ + Maleylpyruvate  (cytosol)
   Genes: CEY17_RS15715
   KEGG R02656

4. 3-Maleylpyruvate cis-trans-isomerase,5.2.1.4, EC 5.2.1.2
   Maleylpyruvate <-> 3-Fumarylpyruvate  (cytosol)
   Genes: nagL
   KEGG R03868

5. 3-fumarylpyruvate fumarylhydrolase,3.7.1.5, EC 3.7.1.20
   H2O + 3-Fumarylpyruvate -> Pyruvate + H+ + Fumarate  (cytosol)
   Genes: CEY17_RS15710
   Rhea 26171; KEGG R01085; MetaNetX MNXR99707

6. 5-Oxopent-3-ene-1,2,5-tricarboxylate carboxy-lyase, EC 4.1.1.68
   H+ + 5-Carboxy-2-oxohept-3-enedioate -> CO2 + 2-Hydroxyhepta-2,4-dienedioate  (cytosol)
   KEGG R04380; MetaNetX MNXR142617

7. 3,4-Dihydroxyphenylethyleneglycol:NAD+ oxidoreductase, EC 1.1.1.1
   NAD + 3,4-Dihydroxyphenylethyleneglycol <-> NADH + H+ + 3,4-Dihydroxymandelaldehyde  (cytosol)
   Genes: fudC or adhP
   Rhea 31150; KEGG R04880; MetaNetX MNXR94833

Genes: CEY17_RS15710, CEY17_RS15715, nagL, fudC, adhP